Path2Models BMID000000142257: D-Arginine and D-ornithine metabolism
Organism: Alteromonas macleodii AltDE1
3 reactions and 1 gene.
The model assigns no subsystems; reactions are grouped by the KEGG pathway of their KEGG reaction, so a group may be only a fragment of its pathway. Arrows are two-way because the pipeline did not curate directions.

- D-argininium(1+) + a 2-oxocarboxylate <=> 5-guanidino-2-oxopentanoate + a D-amino acid in the intracellular. D-Arginine:2-oxoglutarate aminotransferase (EC 2.6.1.21), encoded by amad1_11590.
- D-ornithinium(1+) + a 2-oxocarboxylate <=> 5-amino-2-oxopentanoic acid zwitterion + a D-amino acid in the intracellular. D-Ornithine:2-oxoglutarate aminotransferase (EC 2.6.1.21), encoded by amad1_11590.
- NH4(+) + 5-amino-2-oxopentanoic acid zwitterion + hydrogen peroxide <=> D-ornithinium(1+) + H2O + dioxygen in the intracellular. D-Ornithine:oxygen oxidoreductase (deaminating) (EC 1.4.3.3), encoded by amad1_11590.